AGORA2 Staphylococcus aureus M1277: Galactose metabolism
Organism: Staphylococcus aureus M1277
9 reactions and 6 genes.

- H2O + Lactose 6-phosphate <=> 6-Phospho-D-galactose + D-glucose in the cytosol. 6-phospho-beta-galactosidase (EC 3.2.1.85), no gene assigned.
- H2O + Lactose 6-phosphate <=> 6-Phospho-D-galactose + beta D-glucose in the cytosol. 6-phospho-beta-galactosidase (EC 3.2.1.85), encoded by U7K_RS12455.
- 6-Phospho-D-galactose <=> D-Tagatose 6-phosphate in the cytosol. galactose-6-phosphate isomerase (EC 5.3.1.26), no gene assigned.
- Galactitol 1-phosphate + NAD+ <=> H+ + NADH + D-Tagatose 6-phosphate in the cytosol. Galactitol-1-phosphate dehydrogenase (EC 1.1.1.251), encoded by U7K_RS16170.
- ATP + D-Galactose => ADP + D-galactopyranose 1-phosphate + H+ in the cytosol. Galactokinase (EC 2.7.1.6), no gene assigned.
- D-galactopyranose 1-phosphate + UDPglucose <=> D-Glucose 1-phosphate + UDP-D-galactose(2-) in the cytosol. UDPglucose-Hexose-1-Phosphate Uridylyltransferase (EC 2.7.7.12), no gene assigned.
- D-Glucose 1-phosphate + H+ + UTP <=> Diphosphate + UDPglucose in the cytosol. UTP-Glucose-1-Phosphate Uridylyltransferase (EC 2.7.7.9), encoded by U7K_RS13955.
- UDPglucose <=> UDP-D-galactose(2-) in the cytosol. UDPglucose 4-Epimerase (EC 5.1.3.2), encoded by U7K_RS15575 or U7K_RS15750.
- D-Tagatose 1,6-biphosphate <=> Dihydroxyacetone phosphate + Glyceraldehyde 3-phosphate in the cytosol. Tagatose-bisphosphate aldolase (EC 4.1.2.40), encoded by U7K_RS12470.